One subsystem of Path2Models BMID000000142779, a genome-scale metabolic model of Helicobacter pylori (strain F57): 5 reactions and 4 genes.
The model assigns no subsystems; reactions are grouped by the KEGG pathway of their KEGG reaction, so a group may be only a fragment of its pathway. Arrows are two-way because the pipeline did not curate directions.

1. alpha-D-Glucose 6-phosphate ketol-isomerase, EC 5.3.1.9
   beta-D-fructofuranose 6-phosphate(2-) <=> alpha-D-glucose 6-phosphate(2-)  (intracellular)
   Genes: HPF57_1128
   KEGG R02740

2. alpha-D-Glucose 1-phosphate 1,6-phosphomutase, EC 5.4.2.10, 5.4.2.2, 5.4.2.5, 5.4.2.6, 5.4.2.8
   alpha-D-glucose 6-phosphate(2-) <=> alpha-D-glucose 1-phosphate(2-)  (intracellular)
   Genes: HPF57_1234
   KEGG R00959

3. UTP:alpha-D-glucose-1-phosphate uridylyltransferase, EC 2.7.7.9
   H(+) + diphosphate(3-) + UDP-D-glucose(2-) <=> H(+) + UTP (3-) + alpha-D-glucose 1-phosphate(2-)  (intracellular)
   Genes: HPF57_0669
   KEGG R00289

4. ATP:alpha-D-glucose 6-phosphotransferase, EC 2.7.1.1, 2.7.1.2
   H(+) + alpha-D-glucose 6-phosphate(2-) + ADP <=> ATP + alpha-D-glucose  (intracellular)
   Genes: HPF57_1065
   KEGG R01786

5. alpha-D-Glucose 6-phosphate phosphohydrolase, EC 3.1.3.9
   H2O + alpha-D-glucose 6-phosphate(2-) <=> phosphate + alpha-D-glucose  (intracellular)
   Genes: HPF57_1065
   KEGG R01788

Subsystem: Starch and sucrose metabolism